One subsystem of 536231.5.PATRIC.KEGGprot.bhi (csbl/cdifficile_diet_interactions), a genome-scale metabolic model of an organism or community that the file does not name: 22 reactions and 29 genes.
The model file names no subsystems; reactions are grouped by the subsystem or pathway that their identifiers have in BiGG, VMH, KEGG or MetaCyc, so a group may be only a fragment of its pathway.
The model names genes by KEGG entries, such as rim:ROI_17080. These are probably homologs, not this organism's own genes.

1. ATP:shikimate 3-phosphotransferase, EC 2.7.1.71
   Shikimate + ATP ⇌ 3-phosphoshikimate + ADP + H+  (cytosol)
   Genes: rim:ROI_17080 or rix:RO1_36810

2. 3-Phosphoshikimate 1-Carboxyvinyltransferase, EC 2.5.1.19
   Phosphoenolpyruvate + 3-phosphoshikimate → Phosphate + 5-O--1-Carboxyvinyl-3-phosphoshikimate  (cytosol)
   Genes: rix:RO1_05170

3. Chorismate Synthase, EC 4.2.3.5
   5-O--1-Carboxyvinyl-3-phosphoshikimate → Chorismate + Phosphate  (cytosol)
   Genes: rix:RO1_05150

4. Chorismate Mutase, EC 5.4.99.5
   Chorismate → Prephenate  (cytosol)
   Genes: jar:G7057_06415 or rix:RO1_09900 or rix:RO1_16450

5. Prephenate Dehydratase, EC 4.2.1.51, 4.2.1.91
   H+ + Prephenate → H2O + CO2 + Phenylpyruvate  (cytosol)
   Genes: rix:RO1_09900 or ful:C4N20_13790 or alq:C7Y71_000395 or eic:NT01EI_3690

6. L-arogenate:2-oxoglutarate aminotransferase, EC 2.6.1.57, 2.6.1.78
   Oxaloacetate + Pretyrosine ⇌ L-Aspartate + Prephenate  (cytosol)
   Genes: mdv:C5Q96_00430

7. Prephenate Dehydrogenase, EC 1.3.1.12
   NAD + Prephenate → NADH + CO2 + p-hydroxyphenylpyruvate  (cytosol)
   Genes: rix:RO1_15120

8. ANS, EC 4.1.3.27
   L-Glutamine + Chorismate → Pyruvate + L-Glutamate + H+ + Anthranilate  (cytosol)
   Genes: rix:RO1_10690 or rim:ROI_26890

9. ANPRT, EC 2.4.2.18
   Anthranilate + PRPP → PPi + H+ + N-5-phosphoribosyl-anthranilate  (cytosol)
   Genes: rim:ROI_26830 or daa:AKL17_1428

10. Pra Isomerase, EC 5.3.1.24
   N-5-phosphoribosyl-anthranilate ⇌ 1-(2-carboxyphenylamino)-1-deoxyribulose 5-phosphate  (cytosol)
   Genes: rho:RHOM_06555

11. 1-(2-Carboxyphenylamino)-1-deoxy-D-ribulose-5-phosphate, EC 4.1.1.48
   H+ + 1-(2-carboxyphenylamino)-1-deoxyribulose 5-phosphate → H2O + CO2 + Indoleglycerol phosphate  (cytosol)
   Genes: rix:RO1_10710

12. (1S,2R)-1-C-(Indol-3-Yl)Glycerol 3-Phosphate D-Glyceraldehyde-3-Phosphate-Lyase, EC 4.1.2.8, 4.2.1.20
   Indoleglycerol phosphate ⇌ indol + Glyceraldehyde3-phosphate  (cytosol)
   Genes: rix:RO1_10730 or rim:ROI_26840 or rix:RO1_08030

13. L-Serine hydro-lyase (adding indoleglycerol-phosphate), EC 4.2.1.122, 4.2.1.20
   L-Serine + indol → L-Tryptophan + H2O  (cytosol)
   Genes: rix:RO1_10730 or rim:ROI_26840 or rix:RO1_08030

14. Chorismate Pyruvate-Lyase (Amino-Accepting; Anthranilate-Forming), EC 4.1.3.27
   NH3 + Chorismate → H2O + Pyruvate + H+ + Anthranilate  (cytosol)
   Genes: rix:RO1_10690 or rim:ROI_26890

15. L-Arogenate hydro-lyase (decarboxylating), EC 4.2.1.51, 4.2.1.91
   Pretyrosine + H+ → H2O + CO2 + L-Phenylalanine  (cytosol)
   Genes: rix:RO1_09900 or ful:C4N20_13790 or alq:C7Y71_000395 or eic:NT01EI_3690

16. Shikimate 5-Dehydrogenase, EC 1.1.1.25, 1.1.1.282
   NADP + Shikimate ⇌ NADPH + H+ + 3-Dehydroshikimate  (cytosol)
   Genes: ptp:RCA23_c30470 or ere:EUBREC_2843 or rix:RO1_38400

17. 3-DEHYDROQUINATE-DEHYDRATASE-RXN, EC 4.2.1.10
   5-Dehydroquinate ⇌ 3-Dehydroshikimate + H2O  (cytosol)
   Genes: rix:RO1_12260 or rix:RO1_38470

18. shikimate:NAD+ 3-oxidoreductase, EC 1.1.1.-, 1.1.1.282
   NAD + Shikimate ⇌ NADH + H+ + 3-Dehydroshikimate  (cytosol)
   Genes: rix:RO1_38400

19. Dahpsyn-Rxn.N, EC 2.5.1.54, 4.1.2.15
   H2O + Phosphoenolpyruvate + D-Erythrose4-phosphate → DAHP + Phosphate  (cytosol)
   Genes: rix:RO1_32190 or bprs:CK3_00170

20. 3-Dehydroquinate-Synthase-Rxn.D, EC 4.2.3.4
   DAHP → Phosphate + 5-Dehydroquinate  (cytosol)
   Genes: rix:RO1_14430

21. L-quinate:NADP+ 3-oxidoreductase, EC 1.1.1.282
   Quinate + NADP ⇌ NADPH + H+ + 5-Dehydroquinate  (cytosol)
   Genes: rix:RO1_38400

22. L-Quinate:Nad+ 3-Oxidoreductase, EC 1.1.1.24, 1.1.1.282
   Quinate + NAD ⇌ 5-Dehydroquinate + NADH + H+  (cytosol)
   Genes: rix:RO1_38400

Subsystem: Phenylalanine, tyrosine and tryptophan biosynthesis